A KEGG organism pathway
Organism: Lentibacillus amyloliquefaciens (Prokaryotes > Bacteria > Bacilli > Lentibacillus) (part 1 of 2)
Genes are placed on KEGG's reference pathway by orthology. The organism may not use every step.

Reaction sequence 1:
Step 1: Pyruvate <=> (S)-2-Acetolactate. (S)-2-Acetolactate + CO2 <=> 2 Pyruvate (R00226, EC 2.2.1.6). Catalysed by acetolactate synthase I/II/III large subunit: AOX59_13965, AOX59_16515, AOX59_17595; acetolactate synthase I/III small subunit: AOX59_17600.
Step 2: (S)-2-Acetolactate <=> 3-Hydroxy-3-methyl-2-oxobutanoic acid (R05071, EC 1.1.1.86). Catalysed by ketol-acid reductoisomerase: AOX59_17605.
Step 3: 3-Hydroxy-3-methyl-2-oxobutanoic acid <=> (R)-2,3-Dihydroxy-3-methylbutanoate. (R)-2,3-Dihydroxy-3-methylbutanoate + NADP+ <=> 3-Hydroxy-3-methyl-2-oxobutanoic acid + NADPH + H+ (R04440, EC 1.1.1.86). Catalysed by ketol-acid reductoisomerase: AOX59_17605.
  Alternative to steps 2-3: (S)-2-Acetolactate => (R)-2,3-Dihydroxy-3-methylbutanoate. (R)-2,3-Dihydroxy-3-methylbutanoate + NADP+ <=> (S)-2-Acetolactate + NADPH + H+ (R04439, EC 1.1.1.86). Catalysed by ketol-acid reductoisomerase: AOX59_17605.
Step 4: (R)-2,3-Dihydroxy-3-methylbutanoate <=> 3-Methyl-2-oxobutanoic acid. (R)-2,3-Dihydroxy-3-methylbutanoate <=> 3-Methyl-2-oxobutanoic acid + H2O (R04441, EC 4.2.1.9). Catalysed by dihydroxy-acid dehydratase: AOX59_17590.
Step 5: 3-Methyl-2-oxobutanoic acid <=> L-Valine. L-Valine + 2-Oxoglutarate <=> 3-Methyl-2-oxobutanoic acid + L-Glutamate (R01214, EC 2.6.1.42). Catalysed by branched-chain amino acid aminotransferase: AOX59_17580.
Step 6: New starting compound: 2-Oxobutanoate <=> (S)-2-Aceto-2-hydroxybutanoate. Pyruvate + 2-Oxobutanoate <=> (S)-2-Aceto-2-hydroxybutanoate + CO2 (R08648, EC 2.2.1.6). Catalysed by acetolactate synthase I/II/III large subunit: AOX59_13965, AOX59_16515, AOX59_17595; acetolactate synthase I/III small subunit: AOX59_17600.
Step 7: (S)-2-Aceto-2-hydroxybutanoate <=> (R)-3-Hydroxy-3-methyl-2-oxopentanoate (R05069, EC 1.1.1.86). Catalysed by ketol-acid reductoisomerase: AOX59_17605.
Step 8: (R)-3-Hydroxy-3-methyl-2-oxopentanoate <=> (R)-2,3-Dihydroxy-3-methylpentanoate. (R)-2,3-Dihydroxy-3-methylpentanoate + NADP+ <=> (R)-3-Hydroxy-3-methyl-2-oxopentanoate + NADPH + H+ (R05068, EC 1.1.1.86). Catalysed by ketol-acid reductoisomerase: AOX59_17605.
Step 9: (R)-2,3-Dihydroxy-3-methylpentanoate <=> (S)-3-Methyl-2-oxopentanoic acid. (R)-2,3-Dihydroxy-3-methylpentanoate <=> (S)-3-Methyl-2-oxopentanoic acid + H2O (R05070, EC 4.2.1.9). Catalysed by dihydroxy-acid dehydratase: AOX59_17590.
Step 10: (S)-3-Methyl-2-oxopentanoic acid <=> L-Isoleucine. L-Isoleucine + 2-Oxoglutarate <=> (S)-3-Methyl-2-oxopentanoic acid + L-Glutamate (R02199, EC 2.6.1.42). Catalysed by branched-chain amino acid aminotransferase: AOX59_17580.

Reaction sequence 2:
Step 1: GTP <=> 2,5-Diamino-6-(5-phospho-D-ribosylamino)pyrimidin-4(3H)-one. GTP + 4 H2O <=> Formate + 2,5-Diamino-6-(5-phospho-D-ribosylamino)pyrimidin-4(3H)-one + 2 Orthophosphate (R00425, EC 3.5.4.25). Catalysed by 3,4-dihydroxy 2-butanone 4-phosphate synthase / GTP cyclohydrolase II: AOX59_10550.
Step 2: 2,5-Diamino-6-(5-phospho-D-ribosylamino)pyrimidin-4(3H)-one <=> 5-Amino-6-(5'-phosphoribosylamino)uracil. 2,5-Diamino-6-(5-phospho-D-ribosylamino)pyrimidin-4(3H)-one + H2O <=> 5-Amino-6-(5'-phosphoribosylamino)uracil + Ammonia (R03459, EC 3.5.4.26). Catalysed by diaminohydroxyphosphoribosylaminopyrimidine deaminase / 5-amino-6-(5-phosphoribosylamino)uracil reductase: AOX59_10560.
Step 3: 5-Amino-6-(5'-phosphoribosylamino)uracil <=> 5-Amino-6-(5'-phospho-D-ribitylamino)uracil. 5-Amino-6-(5'-phospho-D-ribitylamino)uracil + NADP+ <=> 5-Amino-6-(5'-phosphoribosylamino)uracil + NADPH + H+ (R03458, EC 1.1.1.193). Catalysed by diaminohydroxyphosphoribosylaminopyrimidine deaminase / 5-amino-6-(5-phosphoribosylamino)uracil reductase: AOX59_10560.
Step 4: 5-Amino-6-(5'-phospho-D-ribitylamino)uracil <=> 5-Amino-6-(1-D-ribitylamino)uracil. 5-Amino-6-(5'-phospho-D-ribitylamino)uracil + H2O <=> 5-Amino-6-(1-D-ribitylamino)uracil + Orthophosphate (R07280, EC 3.1.3.104). Catalysed by 5-amino-6-(5-phospho-D-ribitylamino)uracil phosphatase: AOX59_08600, AOX59_18145.
Step 5: New starting compound: D-Ribulose 5-phosphate <=> L-3,4-Dihydroxybutan-2-one 4-phosphate. D-Ribulose 5-phosphate <=> L-3,4-Dihydroxybutan-2-one 4-phosphate + Formate (R07281, EC 4.1.99.12). Catalysed by 3,4-dihydroxy 2-butanone 4-phosphate synthase / GTP cyclohydrolase II: AOX59_10550.
Step 6: 5-Amino-6-(1-D-ribitylamino)uracil + L-3,4-Dihydroxybutan-2-one 4-phosphate <=> 6,7-Dimethyl-8-(D-ribityl)lumazine. 5-Amino-6-(1-D-ribitylamino)uracil + L-3,4-Dihydroxybutan-2-one 4-phosphate <=> 6,7-Dimethyl-8-(D-ribityl)lumazine + 2 H2O + Orthophosphate (R04457, EC 2.5.1.78). Catalysed by 6,7-dimethyl-8-ribityllumazine synthase: ribH (AOX59_10545).
Step 7: 6,7-Dimethyl-8-(D-ribityl)lumazine <=> Riboflavin. 2 6,7-Dimethyl-8-(D-ribityl)lumazine <=> Riboflavin + 5-Amino-6-(1-D-ribitylamino)uracil (R00066, EC 2.5.1.9). Catalysed by riboflavin synthase: AOX59_10555.
Step 8: Riboflavin <=> FMN. ATP + Riboflavin <=> ADP + FMN (R00549, EC 2.7.1.26). Catalysed by riboflavin kinase / FMN adenylyltransferase: AOX59_01975.
Step 9: FMN <=> FAD. ATP + FMN <=> Diphosphate + FAD (R00161, EC 2.7.7.2). Catalysed by riboflavin kinase / FMN adenylyltransferase: AOX59_01975.

Reaction sequence 3:
Step 1: L-Glutamyl-tRNA(Glu) <=> (S)-4-Amino-5-oxopentanoate. L-Glutamyl-tRNA(Glu) + NADPH + H+ <=> (S)-4-Amino-5-oxopentanoate + tRNA(Glu) + NADP+ (R04109, EC 1.2.1.70). Catalysed by glutamyl-tRNA reductase: AOX59_06135.
Step 2: (S)-4-Amino-5-oxopentanoate <=> 5-Aminolevulinate. 5-Aminolevulinate <=> (S)-4-Amino-5-oxopentanoate (R02272, EC 5.4.3.8). Catalysed by glutamate-1-semialdehyde 2,1-aminomutase: AOX59_06110, AOX59_10280.
Step 3: 5-Aminolevulinate <=> Porphobilinogen. 2 5-Aminolevulinate <=> Porphobilinogen + 2 H2O (R00036, EC 4.2.1.24). Catalysed by porphobilinogen synthase: AOX59_06115.
Step 4: Porphobilinogen <=> Hydroxymethylbilane. 4 Porphobilinogen + H2O <=> Hydroxymethylbilane + 4 Ammonia (R00084, EC 2.5.1.61). Catalysed by hydroxymethylbilane synthase: AOX59_06125.
Step 5: Hydroxymethylbilane <=> Uroporphyrinogen III. Hydroxymethylbilane <=> Uroporphyrinogen III + H2O (R03165, EC 4.2.1.75). Catalysed by uroporphyrinogen-III synthase: AOX59_06120, AOX59_10740.
Step 6: Uroporphyrinogen III <=> Precorrin 2. 2 S-Adenosyl-L-methionine + Uroporphyrinogen III <=> 2 S-Adenosyl-L-homocysteine + Precorrin 2 (R03194, EC 2.1.1.107). Catalysed by uroporphyrin-III C-methyltransferase: AOX59_10755.
Step 7: Precorrin 2 <=> Sirohydrochlorin. Precorrin 2 + NAD+ <=> Sirohydrochlorin + NADH + H+ (R03947, EC 1.3.1.76). Catalysed by precorrin-2 dehydrogenase: AOX59_10745.
Step 8: Sirohydrochlorin <=> Siroheme. Siroheme + 2 H+ <=> Fe2+ + Sirohydrochlorin (R02864, EC 4.99.1.4). Catalysed by sirohydrochlorin ferrochelatase: AOX59_10750.

Reaction sequence 4:
Step 1: Phosphoenolpyruvate + D-Erythrose 4-phosphate <=> 2-Dehydro-3-deoxy-D-arabino-heptonate 7-phosphate. Phosphoenolpyruvate + D-Erythrose 4-phosphate + H2O <=> 2-Dehydro-3-deoxy-D-arabino-heptonate 7-phosphate + Orthophosphate (R01826, EC 2.5.1.54). Catalysed by 3-deoxy-7-phosphoheptulonate synthase / chorismate mutase: AOX59_07015.
Step 2: 2-Dehydro-3-deoxy-D-arabino-heptonate 7-phosphate <=> 3-Dehydroquinate. 2-Dehydro-3-deoxy-D-arabino-heptonate 7-phosphate <=> 3-Dehydroquinate + Orthophosphate (R03083, EC 4.2.3.4). Catalysed by 3-dehydroquinate synthase: AOX59_04650.
Step 3: 3-Dehydroquinate <=> 3-Dehydroshikimate. 3-Dehydroquinate <=> 3-Dehydroshikimate + H2O (R03084, EC 4.2.1.10). Catalysed by 3-dehydroquinate dehydratase II: AOX59_05210.
Step 4: 3-Dehydroshikimate <=> Shikimate. Shikimate + NADP+ <=> 3-Dehydroshikimate + NADPH + H+ (R02413, EC 1.1.1.25). Catalysed by shikimate dehydrogenase: AOX59_05730.
Step 5: Shikimate <=> Shikimate 3-phosphate. ATP + Shikimate <=> ADP + Shikimate 3-phosphate (R02412, EC 2.7.1.71). Catalysed by shikimate kinase: AOX59_05285.
Step 6: Shikimate 3-phosphate <=> 5-O-(1-Carboxyvinyl)-3-phosphoshikimate. Phosphoenolpyruvate + Shikimate 3-phosphate <=> Orthophosphate + 5-O-(1-Carboxyvinyl)-3-phosphoshikimate (R03460, EC 2.5.1.19). Catalysed by 3-phosphoshikimate 1-carboxyvinyltransferase: AOX59_04635.
Step 7: 5-O-(1-Carboxyvinyl)-3-phosphoshikimate <=> Chorismate. 5-O-(1-Carboxyvinyl)-3-phosphoshikimate <=> Chorismate + Orthophosphate (R01714, EC 4.2.3.5). Catalysed by chorismate synthase: AOX59_04655.

Reaction sequence 5:
Step 1: L-Aspartate <=> 4-Phospho-L-aspartate. ATP + L-Aspartate <=> ADP + 4-Phospho-L-aspartate (R00480, EC 2.7.2.4). Catalysed by aspartate kinase: AOX59_02595, AOX59_05080.
Step 2: 4-Phospho-L-aspartate <=> L-Aspartate 4-semialdehyde. L-Aspartate 4-semialdehyde + Orthophosphate + NADP+ <=> 4-Phospho-L-aspartate + NADPH + H+ (R02291, EC 1.2.1.11). Catalysed by aspartate-semialdehyde dehydrogenase: AOX59_02590.
Step 3: L-Aspartate 4-semialdehyde <=> L-Homoserine. L-Homoserine + NAD+ <=> L-Aspartate 4-semialdehyde + NADH + H+ (R01773, EC 1.1.1.3). Catalysed by homoserine dehydrogenase: AOX59_12295. Alternatively: L-Homoserine + NADP+ <=> L-Aspartate 4-semialdehyde + NADPH + H+ (R01775, EC 1.1.1.3). Catalysed by homoserine dehydrogenase: AOX59_12295.
Step 4: L-Homoserine <=> O-Phospho-L-homoserine. ATP + L-Homoserine <=> ADP + O-Phospho-L-homoserine (R01771, EC 2.7.1.39). Catalysed by homoserine kinase: AOX59_12285.
Step 5: O-Phospho-L-homoserine <=> L-Threonine. O-Phospho-L-homoserine + H2O <=> L-Threonine + Orthophosphate (R01466, EC 4.2.3.1). Catalysed by threonine synthase: AOX59_12290, AOX59_16025, AOX59_16680, AOX59_17160.

Reaction sequence 6:
Step 1: 3-Methyl-2-oxobutanoic acid + Acetyl-CoA <=> alpha-Isopropylmalate. alpha-Isopropylmalate + CoA <=> Acetyl-CoA + 3-Methyl-2-oxobutanoic acid + H2O (R01213, EC 2.3.3.13). Catalysed by 2-isopropylmalate synthase: AOX59_17610.
Step 2: alpha-Isopropylmalate <=> (2R,3S)-3-Isopropylmalate. alpha-Isopropylmalate <=> 2-Isopropylmaleate + H2O (R03968, EC 4.2.1.33). Catalysed by 3-isopropylmalate/(R)-2-methylmalate dehydratase large subunit: AOX59_17620; 3-isopropylmalate/(R)-2-methylmalate dehydratase small subunit: AOX59_17625. Then: (2R,3S)-3-Isopropylmalate <=> 2-Isopropylmaleate + H2O (R04001, EC 4.2.1.33). Catalysed by 3-isopropylmalate/(R)-2-methylmalate dehydratase large subunit: AOX59_17620; 3-isopropylmalate/(R)-2-methylmalate dehydratase small subunit: AOX59_17625.
Step 3: (2R,3S)-3-Isopropylmalate => 4-Methyl-2-oxopentanoate. (2R,3S)-3-Isopropylmalate + NAD+ <=> (2S)-2-Isopropyl-3-oxosuccinate + NADH + H+ (R04426, EC 1.1.1.85). Catalysed by 3-isopropylmalate dehydrogenase: AOX59_17615. Then: 4-Methyl-2-oxopentanoate + CO2 <=> (2S)-2-Isopropyl-3-oxosuccinate (R01652). Non-enzymatic.

Reaction sequence 7:
Step 1: L-Serine <=> O-Acetyl-L-serine. L-Serine + Acetyl-CoA <=> O-Acetyl-L-serine + CoA (R00586, EC 2.3.1.30). Catalysed by serine O-acetyltransferase: AOX59_12955.
Step 2: O-Acetyl-L-serine + Hydrogen sulfide <=> L-Cysteine. O-Acetyl-L-serine + Hydrogen sulfide <=> L-Cysteine + Acetate (R00897, EC 2.5.1.47). Catalysed by cysteine synthase: AOX59_04325, AOX59_13105.

Reaction sequence 8 (genes listed for only part of it):
Step 1: 5-Phospho-alpha-D-ribose 1-diphosphate <=> 1-(5-Phospho-D-ribosyl)-ATP. 1-(5-Phospho-D-ribosyl)-ATP + Diphosphate <=> ATP + 5-Phospho-alpha-D-ribose 1-diphosphate (R01071, EC 2.4.2.17). Catalysed by ATP phosphoribosyltransferase: AOX59_11745; ATP phosphoribosyltransferase regulatory subunit: AOX59_11740.
Step 2: 1-(5-Phospho-D-ribosyl)-ATP <=> Phosphoribosyl-AMP. 1-(5-Phospho-D-ribosyl)-ATP + H2O <=> Phosphoribosyl-AMP + Diphosphate (R04035, EC 3.6.1.31). Catalysed by phosphoribosyl-AMP cyclohydrolase / phosphoribosyl-ATP pyrophosphohydrolase: AOX59_11775.
Step 3: Phosphoribosyl-AMP <=> 5-(5-Phospho-D-ribosylaminoformimino)-1-(5-phosphoribosyl)-imidazole-4-carboxamide. Phosphoribosyl-AMP + H2O <=> 5-(5-Phospho-D-ribosylaminoformimino)-1-(5-phosphoribosyl)-imidazole-4-carboxamide (R04037, EC 3.5.4.19). Catalysed by phosphoribosyl-AMP cyclohydrolase / phosphoribosyl-ATP pyrophosphohydrolase: AOX59_11775.
Step 4: 5-(5-Phospho-D-ribosylaminoformimino)-1-(5-phosphoribosyl)-imidazole-4-carboxamide <=> N-(5'-Phospho-D-1'-ribulosylformimino)-5-amino-1-(5''-phospho-D-ribosyl)-4-imidazolecarboxamide (R04640, EC 5.3.1.16). Catalysed by phosphoribosylformimino-5-aminoimidazole carboxamide ribotide isomerase: AOX59_11765.
Step 5: N-(5'-Phospho-D-1'-ribulosylformimino)-5-amino-1-(5''-phospho-D-ribosyl)-4-imidazolecarboxamide <=> D-erythro-1-(Imidazol-4-yl)glycerol 3-phosphate. N-(5'-Phospho-D-1'-ribulosylformimino)-5-amino-1-(5''-phospho-D-ribosyl)-4-imidazolecarboxamide + L-Glutamine <=> D-erythro-1-(Imidazol-4-yl)glycerol 3-phosphate + 1-(5'-Phosphoribosyl)-5-amino-4-imidazolecarboxamide + L-Glutamate (R04558, EC 4.3.2.10). Catalysed by imidazole glycerol-phosphate synthase subunit HisF: AOX59_11770; imidazole glycerol-phosphate synthase subunit HisH: hisH (AOX59_11760).
Step 6: D-erythro-1-(Imidazol-4-yl)glycerol 3-phosphate <=> 3-(Imidazol-4-yl)-2-oxopropyl phosphate. D-erythro-1-(Imidazol-4-yl)glycerol 3-phosphate <=> 3-(Imidazol-4-yl)-2-oxopropyl phosphate + H2O (R03457, EC 4.2.1.19). Catalysed by imidazoleglycerol-phosphate dehydratase: hisB (AOX59_11755).
Step 7: 3-(Imidazol-4-yl)-2-oxopropyl phosphate <=> L-Histidinol phosphate. L-Histidinol phosphate + 2-Oxoglutarate <=> 3-(Imidazol-4-yl)-2-oxopropyl phosphate + L-Glutamate (R03243, EC 2.6.1.9). Catalysed by histidinol-phosphate aminotransferase: AOX59_04645, AOX59_11780.
Step 8: L-Histidinol phosphate <=> L-Histidinol. Reaction R03013. No gene is listed for this step.
Step 9: L-Histidinol <=> L-Histidinal. L-Histidinol + NAD+ <=> L-Histidinal + NADH + H+ (R03012, EC 1.1.1.23). Catalysed by histidinol dehydrogenase: AOX59_11750.
Step 10: L-Histidinal <=> L-Histidine. L-Histidinal + H2O + NAD+ <=> L-Histidine + NADH + H+ (R01163, EC 1.1.1.23). Catalysed by histidinol dehydrogenase: AOX59_11750.

Reaction sequence 9 (genes listed for only part of it):
Step 1: L-Glutamate <=> L-Glutamyl-tRNA(Glu). Reaction R05578. No gene is listed for this step.
Step 2: L-Glutamyl-tRNA(Glu) <=> (S)-4-Amino-5-oxopentanoate. Reaction R04109 (AOX59_06135), as in step 1 of reaction sequence 3.
Step 3: (S)-4-Amino-5-oxopentanoate <=> 5-Aminolevulinate. Reaction R02272 (AOX59_06110, AOX59_10280), as in step 2 of reaction sequence 3.
Step 4: 5-Aminolevulinate <=> Porphobilinogen. Reaction R00036 (AOX59_06115), as in step 3 of reaction sequence 3.
Step 5: Porphobilinogen <=> Hydroxymethylbilane. Reaction R00084 (AOX59_06125), as in step 4 of reaction sequence 3.
Step 6: Hydroxymethylbilane <=> Uroporphyrinogen III. Reaction R03165 (AOX59_06120, AOX59_10740), as in step 5 of reaction sequence 3.
Step 7: Uroporphyrinogen III <=> Coproporphyrinogen III. Uroporphyrinogen III <=> Coproporphyrinogen III + 4 CO2 (R03197, EC 4.1.1.37). Catalysed by uroporphyrinogen decarboxylase: AOX59_08725.
Step 8: Coproporphyrinogen III <=> Protoporphyrinogen IX. Reaction R03220 or R06895. No gene is listed for this step.
Step 9: Protoporphyrinogen IX <=> Protoporphyrin. Protoporphyrinogen IX + 3 Oxygen <=> Protoporphyrin + 3 Hydrogen peroxide (R03222, EC 1.3.3.4). Catalysed by protoporphyrinogen/coproporphyrinogen III oxidase: AOX59_08715.
Step 10: Protoporphyrin <=> Heme. Protoporphyrin + Fe2+ <=> Heme + 2 H+ (R00310, EC 4.98.1.1). Catalysed by protoporphyrin/coproporphyrin ferrochelatase: AOX59_08720.

Reaction sequence 10 (genes listed for only part of it):
Step 1: L-Aspartate <=> 4-Phospho-L-aspartate. Reaction R00480 (AOX59_02595, AOX59_05080), as in step 1 of reaction sequence 5.
Step 2: 4-Phospho-L-aspartate <=> L-Aspartate 4-semialdehyde. Reaction R02291 (AOX59_02590), as in step 2 of reaction sequence 5.
Step 3: L-Aspartate 4-semialdehyde <=> (2S,4S)-4-Hydroxy-2,3,4,5-tetrahydrodipicolinate. L-Aspartate 4-semialdehyde + Pyruvate <=> (2S,4S)-4-Hydroxy-2,3,4,5-tetrahydrodipicolinate + H2O (R10147, EC 4.3.3.7). Catalysed by 4-hydroxy-tetrahydrodipicolinate synthase: AOX59_02600, AOX59_14565, AOX59_16555.
Step 4: (2S,4S)-4-Hydroxy-2,3,4,5-tetrahydrodipicolinate <=> 2,3,4,5-Tetrahydrodipicolinate. 2,3,4,5-Tetrahydrodipicolinate + NAD+ + H2O <=> (2S,4S)-4-Hydroxy-2,3,4,5-tetrahydrodipicolinate + NADH + H+ (R04198, EC 1.17.1.8). Catalysed by 4-hydroxy-tetrahydrodipicolinate reductase: AOX59_04575. Alternatively: 2,3,4,5-Tetrahydrodipicolinate + NADP+ + H2O <=> (2S,4S)-4-Hydroxy-2,3,4,5-tetrahydrodipicolinate + NADPH + H+ (R04199, EC 1.17.1.8). Catalysed by 4-hydroxy-tetrahydrodipicolinate reductase: AOX59_04575.
Step 5: 2,3,4,5-Tetrahydrodipicolinate <=> LL-2,6-Diaminoheptanedioate. LL-2,6-Diaminoheptanedioate + 2-Oxoglutarate <=> 2,3,4,5-Tetrahydrodipicolinate + L-Glutamate + H2O (R07613, EC 2.6.1.83). Catalysed by LL-diaminopimelate aminotransferase: AOX59_10500.
Step 6: LL-2,6-Diaminoheptanedioate <=> meso-2,6-Diaminoheptanedioate. Reaction R02735. No gene is listed for this step.
Step 7: meso-2,6-Diaminoheptanedioate <=> L-Lysine. meso-2,6-Diaminoheptanedioate <=> L-Lysine + CO2 (R00451, EC 4.1.1.20). Catalysed by diaminopimelate decarboxylase: AOX59_04885.

Reaction sequence 11 (genes listed for only part of it):
Step 1: Chorismate <=> Isochorismate (R01717, EC 5.4.4.2). Catalysed by menaquinone-specific isochorismate synthase: AOX59_00675.
Step 2: Isochorismate <=> 2-Succinyl-5-enolpyruvyl-6-hydroxy-3-cyclohexene-1-carboxylate. Isochorismate + 2-Oxoglutarate <=> 2-Succinyl-5-enolpyruvyl-6-hydroxy-3-cyclohexene-1-carboxylate + CO2 (R08165, EC 2.2.1.9). Catalysed by 2-succinyl-5-enolpyruvyl-6-hydroxy-3-cyclohexene-1-carboxylate synthase: AOX59_00680.
Step 3: 2-Succinyl-5-enolpyruvyl-6-hydroxy-3-cyclohexene-1-carboxylate <=> (1R,6R)-6-Hydroxy-2-succinylcyclohexa-2,4-diene-1-carboxylate. 2-Succinyl-5-enolpyruvyl-6-hydroxy-3-cyclohexene-1-carboxylate <=> (1R,6R)-6-Hydroxy-2-succinylcyclohexa-2,4-diene-1-carboxylate + Pyruvate (R08166, EC 4.2.99.20). Catalysed by 2-succinyl-6-hydroxy-2,4-cyclohexadiene-1-carboxylate synthase: AOX59_00685.
Step 4: (1R,6R)-6-Hydroxy-2-succinylcyclohexa-2,4-diene-1-carboxylate <=> 2-Succinylbenzoate. 2-Succinylbenzoate + H2O <=> (1R,6R)-6-Hydroxy-2-succinylcyclohexa-2,4-diene-1-carboxylate (R04031, EC 4.2.1.113). Catalysed by o-succinylbenzoate synthase: AOX59_09920.
Step 5: 2-Succinylbenzoate <=> 2-Succinylbenzoyl-CoA. Reaction R04030. No gene is listed for this step.
Step 6: 2-Succinylbenzoyl-CoA <=> 1,4-Dihydroxy-2-naphthoyl-CoA. Reaction R07263. No gene is listed for this step.
Step 7: 1,4-Dihydroxy-2-naphthoyl-CoA <=> 1,4-Dihydroxy-2-naphthoate. 1,4-Dihydroxy-2-naphthoyl-CoA + H2O <=> 1,4-Dihydroxy-2-naphthoate + CoA (R07262, EC 3.1.2.28). Catalysed by 1,4-dihydroxy-2-naphthoyl-CoA hydrolase: AOX59_00665.
Step 8: 1,4-Dihydroxy-2-naphthoate + all-trans-Polyprenyl diphosphate <=> Demethylmenaquinol. all-trans-Polyprenyl diphosphate + 1,4-Dihydroxy-2-naphthoate <=> Demethylmenaquinol + Diphosphate + CO2 (R10757, EC 2.5.1.74). Catalysed by 1,4-dihydroxy-2-naphthoate polyprenyltransferase: AOX59_00670, AOX59_07565.
Step 9: Demethylmenaquinol <=> Menaquinol. Demethylmenaquinol + S-Adenosyl-L-methionine <=> Menaquinol + S-Adenosyl-L-homocysteine (R09736, EC 2.1.1.163). Catalysed by demethylmenaquinone methyltransferase / 2-methoxy-6-polyprenyl-1,4-benzoquinol methylase: AOX59_04670.

Reaction sequence 12:
Step 1: Chorismate <=> Anthranilate. Chorismate + Ammonia <=> Anthranilate + Pyruvate + H2O (R00985, EC 4.1.3.27). Catalysed by anthranilate synthase component I: AOX59_11895. Alternatively: Chorismate + L-Glutamine <=> Anthranilate + Pyruvate + L-Glutamate (R00986, EC 4.1.3.27). Catalysed by anthranilate synthase component I: AOX59_11895.
Step 2: Anthranilate <=> N-(5-Phospho-D-ribosyl)anthranilate. N-(5-Phospho-D-ribosyl)anthranilate + Diphosphate <=> Anthranilate + 5-Phospho-alpha-D-ribose 1-diphosphate (R01073, EC 2.4.2.18). Catalysed by anthranilate phosphoribosyltransferase: AOX59_11900.
Step 3: N-(5-Phospho-D-ribosyl)anthranilate <=> 1-(2-Carboxyphenylamino)-1-deoxy-D-ribulose 5-phosphate (R03509, EC 5.3.1.24). Catalysed by phosphoribosylanthranilate isomerase: AOX59_11910.
Step 4: 1-(2-Carboxyphenylamino)-1-deoxy-D-ribulose 5-phosphate <=> Indoleglycerol phosphate. 1-(2-Carboxyphenylamino)-1-deoxy-D-ribulose 5-phosphate <=> Indoleglycerol phosphate + CO2 + H2O (R03508, EC 4.1.1.48). Catalysed by indole-3-glycerol phosphate synthase: AOX59_11905.
Step 5: Indoleglycerol phosphate <=> L-Tryptophan. L-Serine + Indoleglycerol phosphate <=> L-Tryptophan + D-Glyceraldehyde 3-phosphate + H2O (R02722, EC 4.2.1.20). Catalysed by tryptophan synthase alpha chain: AOX59_11920; tryptophan synthase beta chain: AOX59_11915.

Reaction sequence 13 (genes listed for only part of it):
Step 1: Acetyl-CoA + Oxaloacetate <=> Citrate. Citrate + CoA <=> Acetyl-CoA + H2O + Oxaloacetate (R00351, EC 2.3.3.1). Catalysed by citrate synthase: AOX59_06795.
Step 2: Citrate <=> cis-Aconitate. Citrate <=> cis-Aconitate + H2O (R01325, EC 4.2.1.3). Catalysed by aconitate hydratase: AOX59_00950, AOX59_04200, AOX59_12105.
Step 3: cis-Aconitate <=> Isocitrate. Isocitrate <=> cis-Aconitate + H2O (R01900, EC 4.2.1.3). Catalysed by aconitate hydratase: AOX59_00950, AOX59_04200, AOX59_12105.
Step 4: Isocitrate <=> Glyoxylate. Isocitrate <=> Succinate + Glyoxylate (R00479, EC 4.1.3.1). Catalysed by isocitrate/methylisocitrate lyase: AOX59_00125.
Step 5: Acetyl-CoA + Glyoxylate <=> (S)-Malate. (S)-Malate + CoA <=> Acetyl-CoA + H2O + Glyoxylate (R00472, EC 2.3.3.9). Catalysed by malate synthase: AOX59_16085.
Step 6: (S)-Malate <=> Oxaloacetate. Reaction R00342. No gene is listed for this step.

Reaction sequence 14 (genes listed for only part of it):
Step 1: Acetyl-CoA <=> Acetoacetyl-CoA. 2 Acetyl-CoA <=> CoA + Acetoacetyl-CoA (R00238, EC 2.3.1.16, 2.3.1.9). Catalysed by acetyl-CoA C-acetyltransferase: AOX59_02260, AOX59_15545, AOX59_18540; acetyl-CoA acyltransferase: AOX59_00200.
Step 2: Acetoacetyl-CoA + Acetyl-CoA <=> (S)-3-Hydroxy-3-methylglutaryl-CoA. (S)-3-Hydroxy-3-methylglutaryl-CoA + CoA <=> Acetyl-CoA + H2O + Acetoacetyl-CoA (R01978, EC 2.3.3.10). Catalysed by hydroxymethylglutaryl-CoA synthase: AOX59_08245.
Step 3: (S)-3-Hydroxy-3-methylglutaryl-CoA <=> (R)-Mevalonate. Reaction R02082. No gene is listed for this step.
Step 4: (R)-Mevalonate <=> (R)-5-Phosphomevalonate. ATP + (R)-Mevalonate <=> ADP + (R)-5-Phosphomevalonate (R02245, EC 2.7.1.36). Catalysed by mevalonate kinase: AOX59_12530.
Step 5: (R)-5-Phosphomevalonate <=> (R)-5-Diphosphomevalonate. ATP + (R)-5-Phosphomevalonate <=> ADP + (R)-5-Diphosphomevalonate (R03245, EC 2.7.4.2). Catalysed by phosphomevalonate kinase: AOX59_12520.
Step 6: (R)-5-Diphosphomevalonate <=> Isopentenyl diphosphate. ATP + (R)-5-Diphosphomevalonate <=> ADP + Orthophosphate + Isopentenyl diphosphate + CO2 (R01121, EC 4.1.1.33). Catalysed by diphosphomevalonate decarboxylase: AOX59_12525.
Step 7: Isopentenyl diphosphate <=> Dimethylallyl diphosphate. Reaction R01123. No gene is listed for this step.

Reaction sequence 15 (genes listed for only part of it):
Step 1: Ammonia <=> L-Glutamine. ATP + L-Glutamate + Ammonia <=> ADP + Orthophosphate + L-Glutamine (R00253, EC 6.3.1.2). Catalysed by glutamine synthetase: AOX59_03195.
Step 2: L-Glutamine <=> Carbamoyl phosphate. 2 ATP + L-Glutamine + HCO3- + H2O <=> 2 ADP + Orthophosphate + L-Glutamate + Carbamoyl phosphate (R00575, EC 6.3.5.5). Catalysed by carbamoyl-phosphate synthase large subunit: AOX59_00260, AOX59_01600; carbamoyl-phosphate synthase small subunit: AOX59_01595.
Step 3: Carbamoyl phosphate <=> L-Citrulline. Carbamoyl phosphate + L-Ornithine <=> Orthophosphate + L-Citrulline (R01398, EC 2.1.3.3). Catalysed by ornithine carbamoyltransferase: AOX59_00265.
Step 4: L-Citrulline <=> N-(L-Arginino)succinate. ATP + L-Citrulline + L-Aspartate <=> AMP + Diphosphate + N-(L-Arginino)succinate (R01954, EC 6.3.4.5). Catalysed by argininosuccinate synthase: AOX59_00270.
Step 5: N-(L-Arginino)succinate <=> L-Arginine. N-(L-Arginino)succinate <=> Fumarate + L-Arginine (R01086, EC 4.3.2.1). Catalysed by argininosuccinate lyase: AOX59_00275.
Step 6: L-Arginine <=> CO2 + Ammonia. Reaction R13308. No gene is listed for this step.

Reaction sequence 16:
Step 1: Dimethylallyl diphosphate + Isopentenyl diphosphate <=> Geranyl diphosphate. Dimethylallyl diphosphate + Isopentenyl diphosphate <=> Diphosphate + Geranyl diphosphate (R01658, EC 2.5.1.1). Catalysed by geranylgeranyl diphosphate synthase, type II: AOX59_05115.
Step 2: Geranyl diphosphate + Isopentenyl diphosphate <=> trans,trans-Farnesyl diphosphate. Geranyl diphosphate + Isopentenyl diphosphate <=> Diphosphate + trans,trans-Farnesyl diphosphate (R02003, EC 2.5.1.10). Catalysed by geranylgeranyl diphosphate synthase, type II: AOX59_05115.
Step 3: trans,trans-Farnesyl diphosphate + Isopentenyl diphosphate <=> Geranylgeranyl diphosphate. trans,trans-Farnesyl diphosphate + Isopentenyl diphosphate <=> Diphosphate + Geranylgeranyl diphosphate (R02061, EC 2.5.1.29). Catalysed by geranylgeranyl diphosphate synthase, type II: AOX59_05115.

Reaction sequence 17 (genes listed for only part of it):
Step 1: L-Valine <=> 3-Methyl-2-oxobutanoic acid. Reaction R01214 (AOX59_17580), as in step 5 of reaction sequence 1.
Step 2: 3-Methyl-2-oxobutanoic acid <=> 2-Dehydropantoate. Reaction R01226. No gene is listed for this step.
Step 3: 2-Dehydropantoate <=> (R)-Pantoate. (R)-Pantoate + NADP+ <=> 2-Dehydropantoate + NADPH + H+ (R02472, EC 1.1.1.169). Catalysed by 2-dehydropantoate 2-reductase: AOX59_06685.
Step 4: New starting compound: L-Aspartate <=> beta-Alanine. L-Aspartate <=> beta-Alanine + CO2 (R00489, EC 4.1.1.11). Catalysed by aspartate 1-decarboxylase: AOX59_16020.
Step 5: (R)-Pantoate + beta-Alanine <=> Pantothenate. Reaction R02473. No gene is listed for this step.

Reaction sequence 18 (genes listed for only part of it):
Step 1: D-Glucose 1-phosphate <=> dTDP-glucose. dTTP + D-Glucose 1-phosphate <=> Diphosphate + dTDP-glucose (R02328, EC 2.7.7.24). Catalysed by glucose-1-phosphate thymidylyltransferase: AOX59_17885.
Step 2: dTDP-glucose <=> dTDP-4-oxo-6-deoxy-D-glucose. dTDP-glucose <=> dTDP-4-oxo-6-deoxy-D-glucose + H2O (R06513, EC 4.2.1.46). Catalysed by dTDP-glucose 4,6-dehydratase: AOX59_17880.
Step 3: dTDP-4-oxo-6-deoxy-D-glucose <=> dTDP-4-dehydro-beta-L-rhamnose. Reaction R06514. No gene is listed for this step.
Step 4: dTDP-4-dehydro-beta-L-rhamnose <=> dTDP-L-rhamnose. dTDP-L-rhamnose + NADP+ <=> dTDP-4-dehydro-beta-L-rhamnose + NADPH + H+ (R02777, EC 1.1.1.133). Catalysed by dTDP-4-dehydrorhamnose reductase: AOX59_15440.

Further reactions:
  trans,trans-Farnesyl diphosphate <=> Presqualene diphosphate. 2 trans,trans-Farnesyl diphosphate <=> Diphosphate + Presqualene diphosphate (R00702, EC 2.5.1.21). Catalysed by farnesyl-diphosphate farnesyltransferase: AOX59_12230.
  Presqualene diphosphate <=> Squalene. Presqualene diphosphate + NADPH + H+ <=> Diphosphate + Squalene + NADP+ (R02872, EC 2.5.1.21). Catalysed by farnesyl-diphosphate farnesyltransferase: AOX59_12230.
  3-Oxo-OPC8-CoA <=> OPC6-CoA. OPC6-CoA + Acetyl-CoA <=> CoA + 3-Oxo-OPC8-CoA (R07891, EC 2.3.1.16). Catalysed by acetyl-CoA acyltransferase: AOX59_00200.
  3-Oxo-OPC6-CoA <=> OPC4-CoA. OPC4-CoA + Acetyl-CoA <=> CoA + 3-Oxo-OPC6-CoA (R07895, EC 2.3.1.16). Catalysed by acetyl-CoA acyltransferase: AOX59_00200.
  3-Oxo-OPC4-CoA <=> (+)-7-Isojasmonic acid CoA. (+)-7-Isojasmonic acid CoA + Acetyl-CoA <=> CoA + 3-Oxo-OPC4-CoA (R07899, EC 2.3.1.16). Catalysed by acetyl-CoA acyltransferase: AOX59_00200.
  (S)-3-Hydroxy-3-methylglutaryl-CoA <=> (R)-Mevalonate. (R)-Mevalonate + CoA + 2 NAD+ <=> (S)-3-Hydroxy-3-methylglutaryl-CoA + 2 NADH + 2 H+ (R02081, EC 1.1.1.88). Catalysed by hydroxymethylglutaryl-CoA reductase: AOX59_08350, AOX59_12535.
  5-Methylphenazine-1-carboxylate <=> Pyocyanine. 5-Methylphenazine-1-carboxylate + NADH + Oxygen <=> Pyocyanine + NAD+ + CO2 + H2O (R11346, EC 1.14.13.218). Catalysed by 5-methylphenazine-1-carboxylate 1-monooxygenase: AOX59_16860.
  Glycolate + Oxygen <=> Glyoxylate + Hydrogen peroxide (R00475, EC 1.1.3.15). Catalysed by glycolate dehydrogenase FAD-linked subunit: AOX59_16100; glycolate dehydrogenase FAD-binding subunit: AOX59_16090; glycolate dehydrogenase iron-sulfur subunit: AOX59_16095.
  Hydrogen peroxide <=> Oxygen. 2 Hydrogen peroxide <=> Oxygen + 2 H2O (R00009, EC 1.11.1.6). Catalysed by catalase: katE (AOX59_00760), AOX59_11390, AOX59_12325, AOX59_12575.
  Glycine <=> L-Serine. 5,10-Methylenetetrahydrofolate + Glycine + H2O <=> Tetrahydrofolate + L-Serine (R00945, EC 2.1.2.1). Catalysed by glycine hydroxymethyltransferase: AOX59_15670.
  Hydroxypyruvate <=> D-Glycerate. D-Glycerate + NAD+ <=> Hydroxypyruvate + NADH + H+ (R01388, EC 1.1.1.26, 1.1.1.81). Catalysed by glyoxylate reductase: AOX59_00500; glyoxylate/hydroxypyruvate/2-ketogluconate reductase: AOX59_17775.
  Hydroxypyruvate <=> D-Glycerate. D-Glycerate + NADP+ <=> Hydroxypyruvate + NADPH + H+ (R01392, EC 1.1.1.79, 1.1.1.81). Catalysed by glyoxylate/hydroxypyruvate/2-ketogluconate reductase: AOX59_17775.
  Glycine <=> Ammonia. Glycine + Tetrahydrofolate + NAD+ <=> 5,10-Methylenetetrahydrofolate + Ammonia + CO2 + NADH + H+ (R01221, EC 1.4.1.27). Catalysed by glycine cleavage system P protein (glycine dehydrogenase) subunit 1: AOX59_05260; glycine cleavage system P protein (glycine dehydrogenase) subunit 2: AOX59_05255; dihydrolipoyl dehydrogenase: AOX59_01230, AOX59_05060, AOX59_16275; glycine cleavage system T protein (aminomethyltransferase): AOX59_05265; glycine cleavage system H protein: AOX59_00220.
  2-Methoxy-6-all-trans-polyprenyl-1,4-benzoquinol <=> 5-Methoxy-2-methyl-3-(all-trans-polyprenyl)benzene-1,4-diol. S-Adenosyl-L-methionine + 2-Methoxy-6-all-trans-polyprenyl-1,4-benzoquinol <=> S-Adenosyl-L-homocysteine + 5-Methoxy-2-methyl-3-(all-trans-polyprenyl)benzene-1,4-diol (R09737, EC 2.1.1.201). Catalysed by demethylmenaquinone methyltransferase / 2-methoxy-6-polyprenyl-1,4-benzoquinol methylase: AOX59_04670.
  D-Fructose 6-phosphate <=> D-Mannose 6-phosphate. D-Mannose 6-phosphate <=> D-Fructose 6-phosphate (R00772, EC 5.3.1.8). Catalysed by mannose-6-phosphate isomerase: AOX59_17025.
  4-(Cytidine 5'-diphospho)-2-C-methyl-D-erythritol <=> 2-Phospho-4-(cytidine 5'-diphospho)-2-C-methyl-D-erythritol. 4-(Cytidine 5'-diphospho)-2-C-methyl-D-erythritol + ATP <=> 2-Phospho-4-(cytidine 5'-diphospho)-2-C-methyl-D-erythritol + ADP (R05634, EC 2.7.1.148). Catalysed by 4-diphosphocytidyl-2-C-methyl-D-erythritol kinase: ipk (AOX59_13240).
  Anthraniloyl-CoA <=> 2-Methylquinolin-4-ol. Anthraniloyl-CoA + 2 Malonyl-CoA <=> 2-Methylquinolin-4-ol + 3 CO2 + 3 CoA (R12049, EC 2.3.1.-). Catalysed by acyl carrier protein: AOX59_01765.
  Indoleglycerol phosphate <=> Indole. Indoleglycerol phosphate <=> Indole + D-Glyceraldehyde 3-phosphate (R02340, EC 4.2.1.20). Catalysed by tryptophan synthase alpha chain: AOX59_11920; tryptophan synthase beta chain: AOX59_11915.
  L-Methionine <=> S-Adenosyl-L-methionine. Orthophosphate + Diphosphate + S-Adenosyl-L-methionine <=> ATP + L-Methionine + H2O (R00177, EC 2.5.1.6). Catalysed by S-adenosylmethionine synthetase: AOX59_07315.
  Chorismate <=> Prephenate (R01715, EC 5.4.99.5). Catalysed by 3-deoxy-7-phosphoheptulonate synthase / chorismate mutase: AOX59_07015.
  Prephenate <=> Phenylpyruvate. Prephenate <=> Phenylpyruvate + H2O + CO2 (R01373, EC 4.2.1.51). Catalysed by prephenate dehydratase: AOX59_05995.
  Phenylpyruvate <=> L-Phenylalanine. L-Phenylalanine + 2-Oxoglutarate <=> Phenylpyruvate + L-Glutamate (R00694, EC 2.6.1.1, 2.6.1.9). Catalysed by aspartate aminotransferase: AOX59_04540; histidinol-phosphate aminotransferase: AOX59_04645, AOX59_11780.
  Fe-coproporphyrin III <=> Heme. Fe-coproporphyrin III + 2 Hydrogen peroxide <=> Heme + 2 CO2 + 4 H2O (R11522, EC 1.3.98.5). Catalysed by hydrogen peroxide-dependent heme synthase: AOX59_15485.
  L-Arogenate <=> L-Phenylalanine. L-Arogenate <=> L-Phenylalanine + H2O + CO2 (R00691, EC 4.2.1.51). Catalysed by prephenate dehydratase: AOX59_05995.
  Cadaverine => N-Hydroxycadaverine. Cadaverine + FADH2 + Oxygen <=> N-Hydroxycadaverine + FAD + H2O (R13598, EC 1.14.13.-). Catalysed by putrescine/cadaverine/1,3-diaminopropane N-hydroxylase: AOX59_14115.
  trans,trans-Farnesyl diphosphate <=> di-trans,poly-cis-Undecaprenyl diphosphate. trans,trans-Farnesyl diphosphate + 8 Isopentenyl diphosphate <=> di-trans,poly-cis-Undecaprenyl diphosphate + 8 Diphosphate (R06447, EC 2.5.1.31). Catalysed by undecaprenyl diphosphate synthase: AOX59_01915.
  trans,trans-Farnesyl diphosphate <=> all-trans-Heptaprenyl diphosphate. trans,trans-Farnesyl diphosphate + 4 Isopentenyl diphosphate <=> all-trans-Heptaprenyl diphosphate + 4 Diphosphate (R09247, EC 2.5.1.30). Catalysed by heptaprenyl diphosphate synthase component 1: AOX59_04675; heptaprenyl diphosphate synthase component 2: AOX59_04665.
  Acyl-carrier protein + Malonyl-CoA <=> Malonyl-[acyl-carrier protein]. Malonyl-CoA + Acyl-carrier protein <=> CoA + Malonyl-[acyl-carrier protein] (R01626, EC 2.3.1.39). Catalysed by [acyl-carrier-protein] S-malonyltransferase: AOX59_01755.

The pathway described above: Biosynthesis of secondary metabolites - Lentibacillus amyloliquefaciens
KEGG pathway lao01110
Class: Pathway map
